Organism: Saccharomyces cerevisiae
Category: Metabolite Pathway / Metabolic

Summary
The biosynthesis of cardiolipin (CL) begins in the endoplasmic reticulum. Glycerone phosphate interacts with an NADPH resulting in the release of NADP and glycerol 3-phosphate. Glycerol 3-phosphate reacts with glycerol-3-phosphate O-acyltransferase resulting in the release of 1-acyl-sn-glycerol 3-phosphate (lysophosphatidic acid or LysoPA). The resulting compound reacts with an acyl-CoA via lysophosphatidate acyltransferase, resulting in the release of a phosphatidic acid (PA or 1,2-diacyl-sn-glycerol 3-phosphate). Phosphatidic acid is transported to the mitochondrial outer membrane. Once in, it gets transported into the mitochondrial inner membrane. The phosphatidic acid reacts with cytidine triphosphate through a phosphatidate cytidyltransferase resulting in the release of a CDP-diacylglycerol (CDP-DG). The resulting compound reacts with a glycerol 3-phosphate through a CDP-diacylglycerol-glycerol-3-phosphate 3-phosphatidyltransferase resulting in the release of cytidine monophosphate and phosphatidylglycerophosphate (PGP). PGP reacts with phosphatidylglycerophosphatase GEP4 resulting in the release of phosphatidylglycerol (PG). PG reacts with a CDP-DG through a cardiolipin synthase resulting in the release of CL and cytidine monophosphate. Cardiolipin remodelling begins with the removal of an acyl chain to form 1-monolysocardiolipin (1-MLCL) via the lipase Cld1p. This is followed by the enzyme Taz1p transferring an acyl chain from a phospholipid (e.g. phosphatidylcholine) to reform cardiolipin.

Reactions and transport
1. Hydrogen Ion + Glycerone phosphate + NADPH => NADP + Glycerol 3-phosphate
2. (2E)-Hexadecenoyl-CoA + Glycerol 3-phosphate => Coenzyme A + 1-palmitoylglycerol 3-phosphate; enzyme: Glycerol-3-phosphate O-acyltransferase (GPT2, SCT1)
3. Palmityl-CoA + 1-palmitoylglycerol 3-phosphate => Coenzyme A + PA(14:1(9Z)/18:0); enzyme: oleoyl-CoA: lysophosphatidate acyltransferase (LOA1, ALE1, TGL4, SLC1, TGL5)
4. Transport: PA(14:1(9Z)/18:0) [Mitochondrial Outer Membrane] => PA(14:1(9Z)/18:0) [Inner Membrane]; transporter: Ups1/Mdm35p heterodimer (UPS1, MDM35)
5. Transport: PA(14:1(9Z)/18:0) [Endoplasmic Reticulum] => PA(14:1(9Z)/18:0) [Mitochondrial Outer Membrane]; transporter: ERMES COMPLEX (MMM1, MDM12, MDM10, MDM34)
6. Cytidine triphosphate + Hydrogen Ion + PA(14:1(9Z)/18:0) => CDP-DG(14:1(9Z)/18:0) + Pyrophosphate; enzyme: Phosphatidate cytidylyltransferase (CDS1, TAM41); EC 2.7.7.41
7. CDP-DG(14:1(9Z)/18:0) + Glycerol 3-phosphate => Cytidine monophosphate + PGP(14:1(9Z)/18:0) + Hydrogen Ion; enzyme: CDP-diacylglycerol--glycerol-3-phosphate 3-phosphatidyltransferase (PGS1); EC 2.7.8.5
8. PGP(14:1(9Z)/18:0) + Water => PG(14:1(9Z)/18:0) + Phosphate; enzyme: Phosphatidylglycerophosphatase GEP4, mitochondrial (GEP4); EC 3.1.3.27
9. PG(14:1(9Z)/18:0) + CDP-DG(14:1(11Z)/18:0) => Cytidine monophosphate + CL(14:1(9Z)/18:0/14:1(11Z)/18:0) + Hydrogen Ion; enzyme: Cardiolipin synthase (CMP-forming) (CRD1); EC 2.7.8.41
10. CL(14:1(9Z)/18:0/14:1(11Z)/18:0) => CL(14:1(9Z)/18:0/14:1(11Z)/18:0) (the change is not specified)
11. CL(14:1(9Z)/18:0/14:1(11Z)/18:0) => 1-MLCL(0:0/16:0/16:0/16:0); enzyme: lipase Cldp1 (CENPK1137D_3078)
12. 1-MLCL(0:0/16:0/16:0/16:0) => 2-MLCL(16:0/16:0/16:0/0:0)
13. 2-MLCL(16:0/16:0/16:0/0:0) => 2-MLCL(16:0/16:0/16:0/0:0) (the change is not specified)
14. 2-MLCL(16:0/16:0/16:0/0:0) => CL(14:1(9Z)/18:0/14:1(11Z)/18:0); enzyme: transacylase Taz1p (CENPK1137D_1833)

Proteins
Glycerol-3-phosphate O-acyltransferase 2 (GPT2, P36148); Glycerol-3-phosphate O-acyltransferase 1 (SCT1, P32784); acyl-CoA:lyso-phospholipid acyltransferase (ALE1, Q08548); Probable 1-acyl-sn-glycerol-3-phosphate acyltransferase (SLC1, P33333); Lipase 4 (TGL4, P36165); Lysophosphatidic acid:oleoyl-CoA acyltransferase 1 (LOA1, Q06508); Lipase 5 (TGL5, Q12043); CDP-diacylglycerol--glycerol-3-phosphate 3-phosphatidyltransferase (PGS1, P25578); Phosphatidate cytidylyltransferase, mitochondrial (TAM41, P53230); Phosphatidylglycerophosphatase GEP4, mitochondrial (GEP4, P38812); Protein UPS1, mitochondrial (UPS1, Q05776); Mitochondrial distribution and morphology protein 34 (MDM34, P53083); Phosphatidate cytidylyltransferase (CDS1, P38221); Mitochondrial distribution and morphology protein 35 (MDM35, O60200); Maintenance of mitochondrial morphology protein 1 (MMM1, P41800); Mitochondrial distribution and morphology protein 10 (MDM10, P18409); Mitochondrial distribution and morphology protein 12 (MDM12, Q92328); Cardiolipin synthase (CMP-forming) (CRD1, Q07560); lipase Cldp1 (CENPK1137D_3078, N1P9W4); transacylase Taz1p (CENPK1137D_1833, N1NWI7)

Metabolites
(2E)-Hexadecenoyl-CoA; 1-MLCL(0:0/16:0/16:0/16:0); 1-palmitoylglycerol 3-phosphate; 2-MLCL(16:0/16:0/16:0/0:0); CDP-DG(14:1(11Z)/18:0); CDP-DG(14:1(9Z)/18:0); CL(14:1(9Z)/18:0/14:1(11Z)/18:0); Coenzyme A; Cytidine monophosphate; Cytidine triphosphate; Glycerol 3-phosphate; Glycerone phosphate; Hydrogen Ion; NADP; NADPH; PA(14:1(9Z)/18:0); PG(14:1(9Z)/18:0); PGP(14:1(9Z)/18:0); Palmityl-CoA; Phosphate; Pyrophosphate; Water

References
PMID 8196651, PMID 7961476, PMID 15210723, PMID 7476212, PMID 8789261, PMID 9169874, PMID 11544256, PMID 8196765, PMID 24374639, PMID 7608137, PMID 1332308, PMID 8972579, PMID 8203164

Pathway: Cardiolipin Biosynthesis CL(14:1(9Z)/18:0/14:1(11Z)/18:0) (SMP0010409, PW011267)